One subsystem of Lactobacillus fermentum strain RI-508 (Tjmoutinho/Lactobacillus), a genome-scale metabolic model of Limosilactobacillus fermentum: 11 reactions and 9 genes.
The model file names no subsystems; reactions are grouped by the subsystem or pathway that their identifiers have in BiGG, VMH, KEGG or MetaCyc, so a group may be only a fragment of its pathway.

1. CDP-3,6-dideoxy-D-glucose 2-epimerase, EC 5.1.3.10
   CDPparatose ⇌ CDPtyvelose  (cytosol)
   Genes: 1613_._128_._peg_._552

2. N-Acetyl-D-glucosamine 1-phosphate 1,6-phosphomutase, EC 5.4.2.3
   N-Acetyl-D-glucosamine 6-phosphate ⇌ N-Acetyl-D-glucosamine1-phosphate  (cytosol)
   Genes: 1613_._128_._peg_._1649

3. UTP:N-acetyl-alpha-D-glucosamine-1-phosphate uridylyltransferase, EC 2.7.7.23
   UTP + N-Acetyl-D-glucosamine1-phosphate ⇌ PPi + UDP-N-acetylglucosamine  (cytosol)
   Genes: 1613_._128_._peg_._706 and 1613_._128_._peg_._706

4. UDP-N-acetyl-D-glucosamine 2-epimerase, EC 3.2.1.183, 5.1.3.14
   H2O + UDP-N-acetylglucosamine → UDP + N-Acetyl-D-mannosamine  (cytosol)
   Genes: 1613_._128_._peg_._552

5. UDP-N-acetyl-D-glucosamine 4-epimerase, EC 5.1.3.2, 5.1.3.7
   UDP-N-acetylglucosamine ⇌ UDP-N-acetyl-D-galactosamine  (cytosol)
   Genes: 1613_._128_._peg_._99

6. UDP-N-acetyl-D-glucosamine 2-epimerase, EC 5.1.3.14
   UDP-N-acetylglucosamine ⇌ UDP-N-acetyl-D-mannosamine  (cytosol)
   Genes: 1613_._128_._peg_._552

7. Phosphoenolpyruvate:UDP-N-acetyl-D-glucosamine 1-carboxyvinyl-transferase, EC 2.5.1.7
   UDP-N-acetylglucosamine + Phosphoenolpyruvate ⇌ Phosphate + UDP-N-acetylglucosamine enolpyruvate  (cytosol)
   Genes: 1613_._128_._peg_._1051 or 1613_._128_._peg_._714

8. UDP-N-acetylmuramate:NADP+ oxidoreductase, EC 1.1.1.158, 1.3.1.98
   NADP + UDP-MurNAc ⇌ NADPH + H+ + UDP-N-acetylglucosamine enolpyruvate  (cytosol)
   Genes: 1613_._128_._peg_._191

9. Acetyl-CoA:D-glucosamine-1-phosphate N-acetyltransferase, EC 2.3.1.157
   Acetyl-CoA + D-Glucosamine1-phosphate → CoA + H+ + N-Acetyl-D-glucosamine1-phosphate  (cytosol)
   Genes: 1613_._128_._peg_._706 and 1613_._128_._peg_._706

10. ATP:D-galacturonate 1-phosphotransferase, EC 2.7.1.44
   ATP + D-Galacturonate ⇌ ADP + H+ + D-Galacturonate 1-phosphate  (cytosol)
   Genes: 1613_._128_._peg_._878

11. D-Glucosamine 1-phosphate 1,6-phosphomutase, EC 5.4.2.10
   D-Glucosamine1-phosphate ⇌ D-Glucosamine phosphate  (cytosol)
   Genes: 1613_._128_._peg_._194

Subsystem: Amino sugar and nucleotide sugar metabolism